Pathway: Nucleotide excision repair - Pseudomonas sp. NC02
KEGG pathway psnc03420
Organism: Pseudomonas sp. NC02 (Prokaryotes > Bacteria > other Gammaproteobacteria > Pseudomonas)
Projected from a reference pathway through KEGG orthologs, so not all of it need apply to this organism.
Only part of this genome's gene assignments is listed here.
Class: Genetic Information Processing > Replication and repair

Genes
* C0058_08460: DNA ligase (NAD(+)) LigA [K01972; EC 6.5.1.2]
* C0058_30295: NAD-dependent DNA ligase LigB [K01972; EC 6.5.1.2]
* C0058_00410: DNA polymerase I [K02335; EC 2.7.7.7]
* C0058_32185: DNA helicase II [K03657; EC 5.6.2.4]
* uvrC (C0058_12390): excinuclease ABC subunit C [K03703]
* C0058_08790: transcription-repair coupling factor [K03723; EC 5.6.2.4]
* C0058_16660: ATP-dependent DNA helicase [K10844; EC 5.6.2.3]
